# Pentose phosphate pathway - Staphylococcus haemolyticus Sh29/312/L2
KEGG pathway shh00030
Organism: Staphylococcus haemolyticus Sh29/312/L2 (Prokaryotes > Bacteria > Bacilli > Staphylococcus)
The steps and any description are KEGG's general ones. This genome's genes are matched to them by orthology.
Class: Metabolism > Carbohydrate metabolism

[Pentose phosphate pathway (Pentose phosphate cycle) (module M00004, complete in this genome)]
1) beta-D-Glucose 6-phosphate => D-Glucono-1,5-lactone 6-phosphate. beta-D-Glucose 6-phosphate + NADP+ <=> D-Glucono-1,5-lactone 6-phosphate + NADPH + H+ (R02736, EC 1.1.1.363, 1.1.1.49). Catalysed by glucose-6-phosphate 1-dehydrogenase: zwf (ShL2_01293). Alternatively: beta-D-Glucose 6-phosphate + NAD+ <=> D-Glucono-1,5-lactone 6-phosphate + NADH + H+ (R10907, EC 1.1.1.363). Catalysed by glucose-6-phosphate 1-dehydrogenase: zwf.
2) D-Glucono-1,5-lactone 6-phosphate => 6-Phospho-D-gluconate. D-Glucono-1,5-lactone 6-phosphate + H2O <=> 6-Phospho-D-gluconate (R02035, EC 3.1.1.31). Catalysed by 6-phosphogluconolactonase: ShL2_00920.
3) 6-Phospho-D-gluconate => D-Ribulose 5-phosphate. 6-Phospho-D-gluconate + NADP+ <=> D-Ribulose 5-phosphate + CO2 + NADPH + H+ (R01528, EC 1.1.1.44). Catalysed by 6-phosphogluconate dehydrogenase: gnd (ShL2_01289). Alternatively: 6-Phospho-D-gluconate + NAD+ <=> D-Ribulose 5-phosphate + CO2 + NADH + H+ (R10221, EC 1.1.1.343). Catalysed by 6-phosphogluconate dehydrogenase: gnd.
4) D-Ribulose 5-phosphate <=> D-Xylulose 5-phosphate (R01529, EC 5.1.3.1). Catalysed by ribulose-phosphate 3-epimerase: rpe (ShL2_01625).
5) From the product of step 3: D-Ribulose 5-phosphate <=> D-Ribose 5-phosphate. D-Ribose 5-phosphate <=> D-Ribulose 5-phosphate (R01056, EC 5.3.1.6). Catalysed by ribose 5-phosphate isomerase A: rpiA (ShL2_00620).
6) D-Ribose 5-phosphate + D-Xylulose 5-phosphate <=> Sedoheptulose 7-phosphate + D-Glyceraldehyde 3-phosphate. Sedoheptulose 7-phosphate + D-Glyceraldehyde 3-phosphate <=> D-Ribose 5-phosphate + D-Xylulose 5-phosphate (R01641, EC 2.2.1.1). Catalysed by transketolase: tktA (ShL2_01442).
7) Sedoheptulose 7-phosphate + D-Glyceraldehyde 3-phosphate <=> D-Erythrose 4-phosphate + D-Fructose 6-phosphate (R08575, EC 2.2.1.2). Catalysed by transaldolase: tal (ShL2_01028).
8) D-Erythrose 4-phosphate + D-Xylulose 5-phosphate <=> D-Fructose 6-phosphate + D-Glyceraldehyde 3-phosphate. D-Fructose 6-phosphate + D-Glyceraldehyde 3-phosphate <=> D-Erythrose 4-phosphate + D-Xylulose 5-phosphate (R01067, EC 2.2.1.1). Catalysed by transketolase: tktA.
9) D-Fructose 6-phosphate <=> alpha-D-Glucose 6-phosphate. alpha-D-Glucose 6-phosphate <=> D-Fructose 6-phosphate (R13199, EC 5.3.1.9). Catalysed by glucose-6-phosphate isomerase: pgi (ShL2_01850).
10) alpha-D-Glucose 6-phosphate <=> beta-D-Glucose 6-phosphate (R02739, EC 5.3.1.9). Catalysed by glucose-6-phosphate isomerase: pgi.

[Formaldehyde assimilation, ribulose monophosphate pathway (module M00345, complete in this genome)]
1) D-Ribulose 5-phosphate + Formaldehyde <=> D-arabino-Hex-3-ulose 6-phosphate (R05338, EC 4.1.2.43). Catalysed by 3-hexulose-6-phosphate synthase: hxlA (ShL2_02215).
2) D-arabino-Hex-3-ulose 6-phosphate <=> D-Fructose 6-phosphate (R05339, EC 5.3.1.27). Catalysed by 6-phospho-3-hexuloisomerase: ShL2_02214.
3) D-Fructose 6-phosphate => D-Fructose 1,6-bisphosphate. ATP + D-Fructose 6-phosphate <=> ADP + D-Fructose 1,6-bisphosphate (R00756, EC 2.7.1.11). Catalysed by 6-phosphofructokinase 1: pfkA (ShL2_01111).
4) D-Fructose 1,6-bisphosphate <=> D-Glyceraldehyde 3-phosphate. D-Fructose 1,6-bisphosphate <=> Glycerone phosphate + D-Glyceraldehyde 3-phosphate (R01068, EC 4.1.2.13). Catalysed by fructose-bisphosphate aldolase, class I: fdaB (ShL2_00355); fructose-bisphosphate aldolase, class II: fbaA (ShL2_00801).

[Further reactions]
  D-Ribose 5-phosphate <=> 5-Phospho-alpha-D-ribose 1-diphosphate. ATP + D-Ribose 5-phosphate <=> AMP + 5-Phospho-alpha-D-ribose 1-diphosphate (R01049, EC 2.7.6.1). Catalysed by ribose-phosphate pyrophosphokinase: prs (ShL2_02296).
  D-Fructose 1,6-bisphosphate => D-Fructose 6-phosphate. D-Fructose 1,6-bisphosphate + H2O <=> D-Fructose 6-phosphate + Orthophosphate (R00762, EC 3.1.3.11). Catalysed by fructose-1,6-bisphosphatase III: fbp (ShL2_00454).
  alpha-D-Glucose 6-phosphate <=> beta-D-Fructose 6-phosphate (R02740, EC 5.3.1.9). Catalysed by glucose-6-phosphate isomerase: pgi.
  D-Gluconic acid => 6-Phospho-D-gluconate. ATP + D-Gluconic acid <=> ADP + 6-Phospho-D-gluconate (R01737, EC 2.7.1.12). Catalysed by gluconokinase: gntK_2 (ShL2_00469).
  D-Ribose <=> D-Ribose 5-phosphate. ATP + D-Ribose <=> ADP + D-Ribose 5-phosphate (R01051, EC 2.7.1.15). Catalysed by ribokinase: rbsK (ShL2_00101).
  alpha-D-Ribose 1-phosphate <=> D-Ribose 5-phosphate (R01057, EC 5.4.2.2, 5.4.2.7). Catalysed by phosphoglucomutase: manB (ShL2_00219); phosphopentomutase: drm (ShL2_00790).
  beta-D-Glucose <=> D-Glucono-1,5-lactone. beta-D-Glucose + NAD+ <=> D-Glucono-1,5-lactone + NADH + H+ (R01520, EC 1.1.1.47). Catalysed by glucose 1-dehydrogenase: fabG_1 (ShL2_00694).
  beta-D-Glucose <=> D-Glucono-1,5-lactone. beta-D-Glucose + NADP+ <=> D-Glucono-1,5-lactone + NADPH + H+ (R01521, EC 1.1.1.47). Catalysed by glucose 1-dehydrogenase: fabG_1.
  2-Deoxy-D-ribose 1-phosphate <=> 2-Deoxy-D-ribose 5-phosphate (R02749, EC 5.4.2.7). Catalysed by phosphopentomutase: drm.
  2-Deoxy-D-ribose 5-phosphate <=> D-Glyceraldehyde 3-phosphate. 2-Deoxy-D-ribose 5-phosphate <=> D-Glyceraldehyde 3-phosphate + Acetaldehyde (R01066, EC 4.1.2.4). Catalysed by deoxyribose-phosphate aldolase: deoC2 (ShL2_00788).
  Deoxyribose <=> 2-Deoxy-D-ribose 5-phosphate. 2-Deoxy-D-ribose 5-phosphate + ADP <=> Deoxyribose + ATP (R02750, EC 2.7.1.15). Catalysed by ribokinase: rbsK.

[Modules complete in this genome]
  Formaldehyde assimilation, ribulose monophosphate pathway (M00345)
  Pentose phosphate pathway (Pentose phosphate cycle) (M00004)
  PRPP biosynthesis, ribose-5P => PRPP (M00005)
  Pentose phosphate pathway, oxidative phase, glucose-6P => ribulose-5P (M00006)
  Pentose phosphate pathway, non-oxidative phase, fructose-6P => ribose-5P (M00007)
  Pentose phosphate pathway, archaea, fructose-6P => ribose-5P (M00580)
